De Novo Triacylglycerol Biosynthesis TG(20:3(5Z,8Z,11Z)/20:5(5Z,8Z,11Z,14Z,17Z)/22:5(7Z,10Z,13Z,16Z,19Z)) (SMP0023367, PW024242)

Organism: Homo sapiens
Category: Metabolic

Description:
A triglyceride (TG, triacylglycerol, TAG, or triacylglyceride) is an ester derived from glycerol and three fatty acids. Triglycerides are the main constituents of body fat in humans and other animals, as well as vegetable fat. They are also present in the blood to enable the bidirectional transference of adipose fat and blood glucose from the liver, and are a major component of human skin oils. (Wikipedia) De novo biosynthesis of triglycerides is also known as the phosphatidic acid pathway, and it is mainly associated with the liver and adipose tissue. All membrane-localized enzymes are coloured dark green in the image. First, dihydroxyacetone phosphate (or glycerone phosphate) from glycolysis is used by the cytosolic enzyme glycerol-3-phosphate dehydrogenase [NAD(+)] to synthesize sn-glycerol 3-phosphate. Second, the mitochondrial outer membrane enzyme glycerol-3-phosphate acyltransferase esterifies an acyl-group to the sn-1 position of sn-glycerol 3-phosphate to form 1-acyl-sn-glycerol 3-phosphate (lysophosphatidic acid or LPA). The next three steps are localized to the endoplasmic reticulum membrane. The enzyme 1-acyl-sn-glycerol-3-phosphate acyltransferase converts LPA into phosphatidic acid (1,2-diacyl-sn-glycerol 3-phosphate) by esterifying an acyl-group to the sn-2 position of the glycerol backbone. Next, magnesium-dependent phosphatidate phosphatase catalyzes the conversion of phosphatidic acid into diacylglycerol. Last, the enzyme diacylglycerol O-acyltransferase synthesizes triacylglycerol from diacylglycerol and a fatty acyl-CoA.

Reactions:
1. NADH + Dihydroxyacetone phosphate + Hydrogen Ion => NAD + Glycerol 3-phosphate; catalyst: Glycerol-3-phosphate dehydrogenase [NAD(+)], cytoplasmic (GPD1)
2. Meadoyl-CoA + Glycerol 3-phosphate => Coenzyme A + LPA(20:3(5Z,8Z,11Z)/0:0); catalyst: Glycerol-3-phosphate acyltransferase 1, mitochondrial (GPAM)
3. Eicosapentaenoyl-CoA + LPA(20:3(5Z,8Z,11Z)/0:0) => Coenzyme A + PA(20:3(5Z,8Z,11Z)/20:5(5Z,8Z,11Z,14Z,17Z)); catalyst: 1-acyl-sn-glycerol-3-phosphate acyltransferase alpha (AGPAT1)
4. Water + PA(20:3(5Z,8Z,11Z)/20:5(5Z,8Z,11Z,14Z,17Z)) => DG(20:3(5Z,8Z,11Z)/20:5(5Z,8Z,11Z,14Z,17Z)/0:0) + Phosphate; catalyst: Phosphatidate phosphatase LPIN1 (LPIN1)
5. Clupanodonoyl-CoA + DG(20:3(5Z,8Z,11Z)/20:5(5Z,8Z,11Z,14Z,17Z)/0:0) => Coenzyme A + TG(20:3(5Z,8Z,11Z)/20:5(5Z,8Z,11Z,14Z,17Z)/22:5(7Z,10Z,13Z,16Z,19Z)); catalyst: Diacylglycerol O-acyltransferase 1 (DGAT1)

Linked pathways:
Glycolysis via Dihydroxyacetone phosphate

Proteins:
Glycerol-3-phosphate acyltransferase 1, mitochondrial (GPAM, Q9HCL2); Glycerol-3-phosphate dehydrogenase [NAD(+)], cytoplasmic (GPD1, P21695); 1-acyl-sn-glycerol-3-phosphate acyltransferase alpha (AGPAT1, Q99943); Diacylglycerol O-acyltransferase 1 (DGAT1, O75907); Phosphatidate phosphatase LPIN1 (LPIN1, Q14693)

Metabolites:
Clupanodonoyl-CoA; Coenzyme A; DG(20:3(5Z,8Z,11Z)/20:5(5Z,8Z,11Z,14Z,17Z)/0:0); Dihydroxyacetone phosphate; Eicosapentaenoyl-CoA; Glycerol 3-phosphate; Hydrogen Ion; LPA(20:3(5Z,8Z,11Z)/0:0); Meadoyl-CoA; NAD; NADH; PA(20:3(5Z,8Z,11Z)/20:5(5Z,8Z,11Z,14Z,17Z)); Phosphate; TG(20:3(5Z,8Z,11Z)/20:5(5Z,8Z,11Z,14Z,17Z)/22:5(7Z,10Z,13Z,16Z,19Z)); Water

References:
PMID 18238778, PMID 21873652, PMID 16214399, PMID 8944226, PMID 24549054, PMID 7772607, PMID 14702039, PMID 17974005